AGORA2 Acinetobacter baumannii AB 2009 04 01 7: Glutathione metabolism
Organism: Acinetobacter baumannii AB 2009 04 01 7
7 reactions and 10 genes.

1. (5-Glutamyl)-peptide:amino-acid 5-glutamyltransferase (5GLUP5T1), EC 2.3.2.2
   L-3-Cyanoalanine + L-glutamate + H+ <-> gamma-Glutamyl-beta-cyanoalanine + H2O  (cytosol)
   Genes: B759_RS0117065

2. (5-Glutamyl)-peptide:amino-acid 5-glutamyltransferase (5GLUP5T2), EC 2.3.2.2
   L-3-Cyanoalanine + L-glutamate + 2 H+ -> gamma-Glutamyl-3-aminopropiononitrile + CO2 + H2O  (cytosol)
   Genes: B759_RS0117065

3. Alanyl Aminopeptidase (Cys-Gly) (AMPTASECG), EC 3.4.11.1, 3.4.11.2, 3.4.11.23, 3.4.13.-, 3.4.13.18
   L-cysteinylglycine + H2O -> L-cysteine + Glycine  (cytosol)
   Genes: (B759_RS0106945 or B759_RS0109085) or B759_RS0103020 or B759_RS0114210 or B759_RS0105190

4. Gamma-Glutamylcysteine Synthetase (GLUCYS), EC 6.3.2.2
   ATP + L-cysteine + L-glutamate -> ADP + gamma-L-Glutamyl-L-cysteine + H+ + phosphate  (cytosol)
   Genes: B759_RS0106455

5. Glutathione Synthetase (GTHS), EC 6.3.2.3
   ATP + gamma-L-Glutamyl-L-cysteine + Glycine -> ADP + Reduced glutathione + H+ + phosphate  (cytosol)
   Genes: B759_RS0115080

6. Glutathione Peroxidase (GTHP), EC 1.11.1.9
   2 Reduced glutathione + Hydrogen peroxide -> Oxidized glutathione + 2 H2O  (cytosol)
   Genes: B759_RS0100620 or B759_RS0102000

7. Gamma-glutamyltransferase (GGTA), EC 2.3.2.2
   L-cysteinylglycine + L-glutamate -> Reduced glutathione + H2O  (cytosol)
   Genes: B759_RS0117065

Genes: B759_RS0117065, B759_RS0106945, B759_RS0109085, B759_RS0103020, B759_RS0114210, B759_RS0105190, B759_RS0106455, B759_RS0100620, B759_RS0102000, B759_RS0115080